A KEGG organism pathway
Organism: Mesomycoplasma hyopneumoniae 168-L (Prokaryotes > Bacteria > Mycoplasmatota > Mesomycoplasma)
Derived from the reference map by orthology, which does not show that the pathway is active here.

Reactions:
GTP => Formamidopyrimidine nucleoside triphosphate. GTP + H2O <=> Formamidopyrimidine nucleoside triphosphate (R00428, EC 3.5.4.16). Catalysed by GTP cyclohydrolase I: MHP168L_061.
Formamidopyrimidine nucleoside triphosphate => 2,5-Diaminopyrimidine nucleoside triphosphate. Formamidopyrimidine nucleoside triphosphate + H2O <=> 2,5-Diaminopyrimidine nucleoside triphosphate + Formate (R05046, EC 3.5.4.16). Catalysed by GTP cyclohydrolase I: MHP168L_061.
2,5-Diaminopyrimidine nucleoside triphosphate <=> 2,5-Diamino-6-(5'-triphosphoryl-3',4'-trihydroxy-2'-oxopentyl)-amino-4-oxopyrimidine (R05048, EC 3.5.4.16). Catalysed by GTP cyclohydrolase I: MHP168L_061.
2,5-Diamino-6-(5'-triphosphoryl-3',4'-trihydroxy-2'-oxopentyl)-amino-4-oxopyrimidine => 7,8-Dihydroneopterin 3'-triphosphate. 7,8-Dihydroneopterin 3'-triphosphate + H2O <=> 2,5-Diamino-6-(5'-triphosphoryl-3',4'-trihydroxy-2'-oxopentyl)-amino-4-oxopyrimidine (R04639, EC 3.5.4.16). Catalysed by GTP cyclohydrolase I: MHP168L_061.

This pathway is Folate biosynthesis - Mesomycoplasma hyopneumoniae 168-L.
KEGG pathway mhyl00790
Class: Metabolism > Metabolism of cofactors and vitamins
